One subsystem of 431947.7 (emmamglass/PATHGENN), a genome-scale metabolic model of Porphyromonas gingivalis ATCC 33277: 11 reactions and 7 genes.
The model file names no subsystems; reactions are grouped by the subsystem or pathway that their identifiers have in BiGG, VMH, KEGG or MetaCyc, so a group may be only a fragment of its pathway.
Identifiers like pgi:PG_1613 are KEGG genes, often of other species, which seem to stand in for this genome's matching genes.

1. Methylmalonyl-Coa Epimerase, EC 5.1.99.1
   L-methylmalonyl-CoA <-> D-methylmalonyl-CoA  (cytosol)
   Genes: pgi:PG_1613

2. Isovaleryl-Coa Dehydrogenase, EC 1.3.8.4, 1.3.99.10, 1.3.99.3
   Isovaleryl-CoA + FAD <-> Dimethylacryloyl-CoA + FADH2  (cytosol)
   Genes: lbj:LBJ_1648

3. (R)-Methylmalonyl-Coa Coa-Carbonylmutase, EC 5.4.99.2
   L-methylmalonyl-CoA <-> Succinyl-CoA  (cytosol)
   Genes: pgn:PGN_0456 or pgi:PG_1656

4. Propionyl-Coa Carboxylase, EC 6.4.1.3
   ATP + Propionyl-CoA + H2CO3 -> ADP + Phosphate + H+ + D-methylmalonyl-CoA  (cytosol)
   Genes: fsi:Flexsi_0532

5. Valine Transaminase, EC 2.6.1.42, 2.6.1.6
   L-Valine + 2-Oxoglutarate <-> L-Glutamate + 3-Methyl-2-oxobutanoate  (cytosol)
   Genes: pgn:PGN_1080

6. Isoleucine Transaminase, EC 2.6.1.42
   L-Isoleucine + 2-Oxoglutarate <-> L-Glutamate + 3MOP  (cytosol)
   Genes: pgn:PGN_1080

7. BRANCHED-CHAINAMINOTRANSFERLEU-RXN, EC 2.6.1.42, 2.6.1.6, 2.6.1.67
   L-Leucine + 2-Oxoglutarate <-> L-Glutamate + 4MOP  (cytosol)
   Genes: pgn:PGN_1080

8. 3-methyl-2-oxobutanoate dehydrogenase, 4-Methyl-2-oxopentanoate transforming, EC 1.2.4.4
   4MOP + TPP + H+ <-> 3-Methyl-1-hydroxybutyl-TPP + CO2  (cytosol)
   Genes: sta:STHERM_c19760

9. 3-methyl-2-oxobutanoate dehydrogenase, 3-Methyl-2-oxopentanoate transforming, EC 1.2.4.4
   3MOP + TPP + H+ <-> 2-Methyl-1-hydroxybutyl-TPP + CO2  (cytosol)
   Genes: sta:STHERM_c19760

10. 3-methyl-2-oxobutanoate dehydrogenase, EC 1.2.4.4
   TPP + H+ + 3-Methyl-2-oxobutanoate <-> CO2 + 2-Methyl-1-hydroxypropyl-TPP  (cytosol)
   Genes: sta:STHERM_c19760

11. 3-methyl-2-oxobutanoate dehydrogenase, 2-Methyl-1-hydroxypropyl-ThPP transforming, EC 1.2.4.4
   2-Methyl-1-hydroxypropyl-TPP + Lipoamide <-> TPP + S-(2-Methylpropionyl)-dihydrolipoamide  (cytosol)
   Genes: sta:STHERM_c19760

Genes: pgi:PG_1613, lbj:LBJ_1648, pgn:PGN_0456, pgi:PG_1656, sta:STHERM_c19760, fsi:Flexsi_0532, pgn:PGN_1080

Subsystem: Valine, leucine and isoleucine degradation